Photorhabdus luminescens subsp. laumondii TTO1 SEED model (ModelSEED/ProjectNotebooks): Phenylpropionate Degradation
Organism: Photorhabdus laumondii subsp. laumondii TTO1
4 reactions and 3 genes.

1. 3-phenylpropanoate,NADH:oxygen oxidoreductase (2,3-hydroxylating), EC 1.14.12.19
   NADH + O2 + H+ + Phenylpropanoate => NAD + cis-3-(3-carboxyethyl)-3,5-cyclohexadiene-1,2-diol  (cytosol)
   Genes: peg.2086 and peg.2087

2. 2,3-dihydroxyphenylpropionate dehydrogenase, EC 1.3.1.-
   NAD + cis-3-(3-carboxyethyl)-3,5-cyclohexadiene-1,2-diol <=> NADH + H+ + 2,3-Dihydroxyphenylpropanoate  (cytosol)
   Genes: peg.2089

3. trans-Cinnamate,NADH:oxygen oxidoreductase (2,3-hydroxylating), EC 1.14.12.19
   NADH + O2 + H+ + (E)-Cinnamate => NAD + cis-3-(3-Carboxyethenyl)-3,5-cyclohexadiene-1,2-diol  (cytosol)
   Genes: peg.2086 and peg.2087

4. 2,3-dihydroxycinnamate dehydrogenase, EC 1.3.1.-
   NAD + cis-3-(3-Carboxyethenyl)-3,5-cyclohexadiene-1,2-diol <=> NADH + H+ + 2,3-dihydroxicinnamic acid  (cytosol)
   Genes: peg.2089